Pathway: 2-Oxocarboxylic acid metabolism - Escherichia albertii
KEGG pathway eal01210
Organism: Escherichia albertii (Prokaryotes > Bacteria > Enterobacteria > Escherichia)
The steps and any description are KEGG's general ones. This genome's genes are matched to them by orthology.
Only part of this genome's gene assignments is listed here.
Class: Pathway map

2-Oxocarboxylic acids, also called 2-oxo acids and alpha-keto acids, are the most elementary set of metabolites that includes pyruvate (2-oxopropanoate), 2-oxobutanoate, oxaloacetate (2-oxosuccinate) and 2-oxoglutarate. This diagram illustrates the architecture of chain extension and modification reaction modules for 2-oxocarboxylic acids. The chain extension module RM001 is a tricarboxylic pathway where acetyl-CoA derived carbon is used to extend the chain length by one. The chain modification modules RM002 (including RM032) and RM033, together with a reductive amination step (RC00006 or RC00036), generate basic and branched-chain amino acids, respectively. The modification module RM030 is used in the biosynthesis of glucosinolates, a class of plant secondary metabolites, for conversion to oxime followed by addition of thio-glucose moiety. Furthermore, the chain extension from 2-oxoadipate to 2-oxosuberate is followed by coenzyme B biosynthesis in methonogenic archaea.

Valine/isoleucine biosynthesis, pyruvate => valine / 2-oxobutanoate => isoleucine (module M00019, complete in this genome):
(1) Pyruvate => (S)-2-Acetolactate. (S)-2-Acetolactate + CO2 <=> 2 Pyruvate (R00226, EC 2.2.1.6). Catalysed by acetolactate synthase I/II/III large subunit: ilvI (EAKF1_ch1344c), ilvG (EAKF1_ch2173c), ilvB (EAKF1_ch2258); acetolactate synthase I/III small subunit: ilvH (EAKF1_ch1343c), ilvN (EAKF1_ch2259); acetolactate synthase II small subunit: ilvM (EAKF1_ch2172c).
(2) (S)-2-Acetolactate <=> 3-Hydroxy-3-methyl-2-oxobutanoic acid (R05071, EC 1.1.1.86). Catalysed by ketol-acid reductoisomerase: ilvC (EAKF1_ch2162c).
(3) 3-Hydroxy-3-methyl-2-oxobutanoic acid => (R)-2,3-Dihydroxy-3-methylbutanoate. (R)-2,3-Dihydroxy-3-methylbutanoate + NADP+ <=> 3-Hydroxy-3-methyl-2-oxobutanoic acid + NADPH + H+ (R04440, EC 1.1.1.86). Catalysed by ketol-acid reductoisomerase: ilvC.
  Alternative to steps 2-3: (S)-2-Acetolactate => (R)-2,3-Dihydroxy-3-methylbutanoate. (R)-2,3-Dihydroxy-3-methylbutanoate + NADP+ <=> (S)-2-Acetolactate + NADPH + H+ (R04439, EC 1.1.1.86). Catalysed by ketol-acid reductoisomerase: ilvC.
(4) (R)-2,3-Dihydroxy-3-methylbutanoate => 3-Methyl-2-oxobutanoic acid. (R)-2,3-Dihydroxy-3-methylbutanoate <=> 3-Methyl-2-oxobutanoic acid + H2O (R04441, EC 4.2.1.9). Catalysed by dihydroxy-acid dehydratase: ilvD (EAKF1_ch2170c).
(5) 3-Methyl-2-oxobutanoic acid <=> L-Valine. L-Valine + 2-Oxoglutarate <=> 3-Methyl-2-oxobutanoic acid + L-Glutamate (R01214, EC 2.6.1.42). Catalysed by branched-chain amino acid aminotransferase: ilvE (EAKF1_ch2171c).
(6) New starting compound: 2-Oxobutanoate => (S)-2-Aceto-2-hydroxybutanoate. Pyruvate + 2-Oxobutanoate <=> (S)-2-Aceto-2-hydroxybutanoate + CO2 (R08648, EC 2.2.1.6). Catalysed by acetolactate synthase I/II/III large subunit: ilvI, ilvG, ilvB; acetolactate synthase I/III small subunit: ilvH, ilvN; acetolactate synthase II small subunit: ilvM.
(7) (S)-2-Aceto-2-hydroxybutanoate <=> (R)-3-Hydroxy-3-methyl-2-oxopentanoate (R05069, EC 1.1.1.86). Catalysed by ketol-acid reductoisomerase: ilvC.
(8) (R)-3-Hydroxy-3-methyl-2-oxopentanoate => (R)-2,3-Dihydroxy-3-methylpentanoate. (R)-2,3-Dihydroxy-3-methylpentanoate + NADP+ <=> (R)-3-Hydroxy-3-methyl-2-oxopentanoate + NADPH + H+ (R05068, EC 1.1.1.86). Catalysed by ketol-acid reductoisomerase: ilvC.
(9) (R)-2,3-Dihydroxy-3-methylpentanoate => (S)-3-Methyl-2-oxopentanoic acid. (R)-2,3-Dihydroxy-3-methylpentanoate <=> (S)-3-Methyl-2-oxopentanoic acid + H2O (R05070, EC 4.2.1.9). Catalysed by dihydroxy-acid dehydratase: ilvD.
(10) (S)-3-Methyl-2-oxopentanoic acid <=> L-Isoleucine. L-Isoleucine + 2-Oxoglutarate <=> (S)-3-Methyl-2-oxopentanoic acid + L-Glutamate (R02199, EC 2.6.1.42). Catalysed by branched-chain amino acid aminotransferase: ilvE.

Citrate cycle, first carbon oxidation, oxaloacetate => 2-oxoglutarate (module M00010, complete in this genome):
(1) Oxaloacetate + Acetyl-CoA => Citrate. Citrate + CoA <=> Acetyl-CoA + H2O + Oxaloacetate (R00351, EC 2.3.3.1, 2.3.3.5). Catalysed by citrate synthase: gltA (EAKF1_ch0748); 2-methylcitrate synthase: prpC (EAKF1_ch1080c).
(2) Citrate => Isocitrate. Citrate <=> cis-Aconitate + H2O (R01325, EC 4.2.1.3). Catalysed by aconitate hydratase: acnA (EAKF1_ch0158c); aconitate hydratase 2 / 2-methylisocitrate dehydratase: acnB (EAKF1_ch1302c). Then: Isocitrate <=> cis-Aconitate + H2O (R01900, EC 4.2.1.3). Catalysed by aconitate hydratase: acnA; aconitate hydratase 2 / 2-methylisocitrate dehydratase: acnB. Alternatively: Citrate <=> Isocitrate (R01324, EC 4.2.1.3). Catalysed by aconitate hydratase: acnA; aconitate hydratase 2 / 2-methylisocitrate dehydratase: acnB.
(3) Isocitrate => 2-Oxoglutarate. Isocitrate + NADP+ <=> Oxalosuccinate + NADPH + H+ (R01899, EC 1.1.1.42). Catalysed by isocitrate dehydrogenase: icd (EAKF1_ch0292c). Then: Oxalosuccinate <=> 2-Oxoglutarate + CO2 (R00268, EC 1.1.1.42). Catalysed by isocitrate dehydrogenase: icd. Alternatively: Isocitrate + NADP+ <=> 2-Oxoglutarate + CO2 + NADPH + H+ (R00267, EC 1.1.1.42). Catalysed by isocitrate dehydrogenase: icd.

Ornithine biosynthesis, glutamate => ornithine (module M00028, complete in this genome):
(1) L-Glutamate => N-Acetyl-L-glutamate. Acetyl-CoA + L-Glutamate <=> CoA + N-Acetyl-L-glutamate (R00259, EC 2.3.1.1). Catalysed by amino-acid N-acetyltransferase: argA (EAKF1_ch3198c).
(2) N-Acetyl-L-glutamate => N-Acetyl-L-glutamate 5-phosphate. ATP + N-Acetyl-L-glutamate <=> ADP + N-Acetyl-L-glutamate 5-phosphate (R02649, EC 2.7.2.8). Catalysed by acetylglutamate kinase: argB (EAKF1_ch1954c).
(3) N-Acetyl-L-glutamate 5-phosphate => N-Acetyl-L-glutamate 5-semialdehyde. N-Acetyl-L-glutamate 5-semialdehyde + Orthophosphate + NADP+ <=> N-Acetyl-L-glutamate 5-phosphate + NADPH + H+ (R03443, EC 1.2.1.38). Catalysed by N-acetyl-gamma-glutamyl-phosphate reductase: argC (EAKF1_ch1955c).
(4) N-Acetyl-L-glutamate 5-semialdehyde => N-Acetylornithine. N-Acetylornithine + 2-Oxoglutarate <=> N-Acetyl-L-glutamate 5-semialdehyde + L-Glutamate (R02283, EC 2.6.1.11). Catalysed by acetylornithine/N-succinyldiaminopimelate aminotransferase: argD (EAKF1_ch2605).
(5) N-Acetylornithine => L-Ornithine. N-Acetylornithine + H2O <=> Acetate + L-Ornithine (R00669, EC 3.5.1.16). Catalysed by acetylornithine deacetylase: argE (EAKF1_ch1956).

Leucine biosynthesis, 2-oxoisovalerate => 2-oxoisocaproate (module M00432, complete in this genome):
(1) 3-Methyl-2-oxobutanoic acid + Acetyl-CoA => alpha-Isopropylmalate. alpha-Isopropylmalate + CoA <=> Acetyl-CoA + 3-Methyl-2-oxobutanoic acid + H2O (R01213, EC 2.3.3.13). Catalysed by 2-isopropylmalate synthase: leuA (EAKF1_ch1347).
(2) alpha-Isopropylmalate => (2R,3S)-3-Isopropylmalate. alpha-Isopropylmalate <=> 2-Isopropylmaleate + H2O (R03968, EC 4.2.1.33). Catalysed by 3-isopropylmalate/(R)-2-methylmalate dehydratase large subunit: leuC (EAKF1_ch1349); 3-isopropylmalate/(R)-2-methylmalate dehydratase small subunit: leuD (EAKF1_ch1350). Then: (2R,3S)-3-Isopropylmalate <=> 2-Isopropylmaleate + H2O (R04001, EC 4.2.1.33). Catalysed by 3-isopropylmalate/(R)-2-methylmalate dehydratase large subunit: leuC; 3-isopropylmalate/(R)-2-methylmalate dehydratase small subunit: leuD.
(3) (2R,3S)-3-Isopropylmalate => 4-Methyl-2-oxopentanoate. (2R,3S)-3-Isopropylmalate + NAD+ <=> (2S)-2-Isopropyl-3-oxosuccinate + NADH + H+ (R04426, EC 1.1.1.85). Catalysed by 3-isopropylmalate dehydrogenase: leuB (EAKF1_ch1348). Then: 4-Methyl-2-oxopentanoate + CO2 <=> (2S)-2-Isopropyl-3-oxosuccinate (R01652). Non-enzymatic.

Pyruvate oxidation, pyruvate => acetyl-CoA (module M00307, complete in this genome):
(1) Pyruvate + Thiamin diphosphate => 2-(alpha-Hydroxyethyl)thiamine diphosphate. Pyruvate + Thiamin diphosphate <=> 2-(alpha-Hydroxyethyl)thiamine diphosphate + CO2 (R00014, EC 1.2.4.1, 2.2.1.6). Catalysed by pyruvate dehydrogenase E1 component: aceE (EAKF1_ch1308c); acetolactate synthase I/II/III large subunit: ilvI, ilvG, ilvB; acetolactate synthase I/III small subunit: ilvH, ilvN; acetolactate synthase II small subunit: ilvM.
(2) 2-(alpha-Hydroxyethyl)thiamine diphosphate + Enzyme N6-(lipoyl)lysine <=> [Dihydrolipoyllysine-residue acetyltransferase] S-acetyldihydrolipoyllysine + Thiamin diphosphate (R03270, EC 1.2.4.1). Catalysed by pyruvate dehydrogenase E1 component: aceE.
(3) [Dihydrolipoyllysine-residue acetyltransferase] S-acetyldihydrolipoyllysine => Acetyl-CoA + Enzyme N6-(dihydrolipoyl)lysine. Acetyl-CoA + Enzyme N6-(dihydrolipoyl)lysine <=> CoA + [Dihydrolipoyllysine-residue acetyltransferase] S-acetyldihydrolipoyllysine (R02569, EC 2.3.1.12). Catalysed by pyruvate dehydrogenase E2 component (dihydrolipoyllysine-residue acetyltransferase): aceF (EAKF1_ch1307c).
  Alternative to steps 1-3: Pyruvate => Acetyl-CoA. Pyruvate + CoA + NAD+ <=> Acetyl-CoA + CO2 + NADH + H+ (R00209, EC 1.2.1.104). Catalysed by pyruvate dehydrogenase E1 component: aceE; dihydrolipoyl dehydrogenase: lpdA (EAKF1_ch1306c), EAKF1_ch1840c; pyruvate dehydrogenase E2 component (dihydrolipoyllysine-residue acetyltransferase): aceF. Alternatively: 2 Reduced ferredoxin + Acetyl-CoA + CO2 + 2 H+ <=> 2 Oxidized ferredoxin + Pyruvate + CoA (R01196, EC 1.2.7.1). Catalysed by pyruvate-ferredoxin/flavodoxin oxidoreductase: ydbK (EAKF1_ch0087). Alternatively: Pyruvate + CoA + Oxidized flavodoxin <=> Acetyl-CoA + CO2 + Reduced flavodoxin (R10866, EC 1.2.8.1). Catalysed by pyruvate-ferredoxin/flavodoxin oxidoreductase: ydbK.
(4) Enzyme N6-(dihydrolipoyl)lysine => Enzyme N6-(lipoyl)lysine. Enzyme N6-(dihydrolipoyl)lysine + NAD+ <=> Enzyme N6-(lipoyl)lysine + NADH + H+ (R07618, EC 1.8.1.4). Catalysed by dihydrolipoyl dehydrogenase: lpdA, EAKF1_ch1840c.

Isoleucine biosynthesis, pyruvate => 2-oxobutanoate (module M00535, partly present):
(1) Pyruvate => (R)-2-Methylmalate. Reaction R07399.
(2) (R)-2-Methylmalate => 2-Methylmaleate. (R)-2-Methylmalate <=> 2-Methylmaleate + H2O (R03896, EC 4.2.1.35). Catalysed by 3-isopropylmalate/(R)-2-methylmalate dehydratase large subunit: leuC; 3-isopropylmalate/(R)-2-methylmalate dehydratase small subunit: leuD.
(3) 2-Methylmaleate => D-erythro-3-Methylmalate. 2-Methylmaleate + H2O <=> D-erythro-3-Methylmalate (R03898, EC 4.2.1.35). Catalysed by 3-isopropylmalate/(R)-2-methylmalate dehydratase large subunit: leuC; 3-isopropylmalate/(R)-2-methylmalate dehydratase small subunit: leuD.
(4) D-erythro-3-Methylmalate => 2-Oxobutanoate. 2-Oxobutanoate + CO2 + NADH + H+ <=> D-erythro-3-Methylmalate + NAD+ (R00994, EC 1.1.1.85). Catalysed by 3-isopropylmalate dehydrogenase: leuB.

Further reactions:
  L-Aspartate => 4-Phospho-L-aspartate. ATP + L-Aspartate <=> ADP + 4-Phospho-L-aspartate (R00480, EC 2.7.2.4). Catalysed by aspartate kinase: lysC (EAKF1_ch1887).
  4-Phospho-L-aspartate => L-Aspartate 4-semialdehyde. L-Aspartate 4-semialdehyde + Orthophosphate + NADP+ <=> 4-Phospho-L-aspartate + NADPH + H+ (R02291, EC 1.2.1.11). Catalysed by aspartate-semialdehyde dehydrogenase: asd (EAKF1_ch2526).
  2-Oxoglutarate <=> L-Glutamate. L-Alanine + 2-Oxoglutarate <=> Pyruvate + L-Glutamate (R00258, EC 2.6.1.2). Catalysed by alanine-synthesizing transaminase: EAKF1_ch3689c.
  Links 2-Oxoglutarate + L-Phenylalanine and L-Glutamate + Phenylpyruvate. L-Phenylalanine + 2-Oxoglutarate <=> Phenylpyruvate + L-Glutamate (R00694, EC 2.6.1.1). Catalysed by aspartate aminotransferase: aspC (EAKF1_ch0529).
  Links 2-Oxoglutarate + L-Tyrosine and L-Glutamate + 3-(4-Hydroxyphenyl)pyruvate. L-Tyrosine + 2-Oxoglutarate <=> 3-(4-Hydroxyphenyl)pyruvate + L-Glutamate (R00734, EC 2.6.1.1). Catalysed by aspartate aminotransferase: aspC.
  2-Oxoglutarate => Succinyl-CoA. 2-Oxoglutarate + CoA + NAD+ <=> Succinyl-CoA + CO2 + NADH + H+ (R08549, EC 1.2.1.105). Catalysed by 2-oxoglutarate dehydrogenase E1 component: sucA (EAKF1_ch0743c), EAKF1_ch1842c; dihydrolipoyl dehydrogenase: lpdA, EAKF1_ch1840c; 2-oxoglutarate dehydrogenase E2 component (dihydrolipoamide succinyltransferase): sucB (EAKF1_ch0742c), EAKF1_ch1841c.
  2-Oxoadipate => Glutaryl-CoA. 2-Oxoadipate + CoA + NAD+ <=> Glutaryl-CoA + CO2 + NADH + H+ (R01933, EC 1.2.1.-). Catalysed by dihydrolipoyl dehydrogenase: lpdA, EAKF1_ch1840c; 2-oxoglutarate dehydrogenase E2 component (dihydrolipoamide succinyltransferase): sucB, EAKF1_ch1841c.
  3-Methyl-2-oxobutanoic acid => 2-Methylpropanoyl-CoA. 3-Methyl-2-oxobutanoic acid + CoA + NAD+ <=> 2-Methylpropanoyl-CoA + CO2 + NADH + H+ (R01210, EC 1.2.1.25). Catalysed by dihydrolipoyl dehydrogenase: lpdA, EAKF1_ch1840c.
  2-Oxobutanoate <=> (S)-2-Aminobutanoate. (S)-2-Aminobutanoate + 2-Oxoglutarate <=> 2-Oxobutanoate + L-Glutamate (R10991, EC 2.6.1.42). Catalysed by branched-chain amino acid aminotransferase: ilvE.
  (S)-3-Methyl-2-oxopentanoic acid => (S)-2-Methylbutanoyl-CoA. (S)-3-Methyl-2-oxopentanoic acid + CoA + NAD+ <=> (S)-2-Methylbutanoyl-CoA + CO2 + NADH + H+ (R03171, EC 1.2.1.25). Catalysed by dihydrolipoyl dehydrogenase: lpdA, EAKF1_ch1840c.
  Oxaloacetate <=> L-Aspartate. L-Aspartate + 2-Oxoglutarate <=> Oxaloacetate + L-Glutamate (R00355, EC 2.6.1.1). Catalysed by aspartate aminotransferase: aspC.
  alpha-Isopropylmalate => (2R,3S)-3-Isopropylmalate. (2R,3S)-3-Isopropylmalate <=> alpha-Isopropylmalate (R10170, EC 4.2.1.33). Catalysed by 3-isopropylmalate/(R)-2-methylmalate dehydratase large subunit: leuC; 3-isopropylmalate/(R)-2-methylmalate dehydratase small subunit: leuD.
  (2R,3S)-3-Isopropylmalate => 4-Methyl-2-oxopentanoate. (2R,3S)-3-Isopropylmalate + NAD+ <=> 4-Methyl-2-oxopentanoate + CO2 + NADH + H+ (R10052, EC 1.1.1.85). Catalysed by 3-isopropylmalate dehydrogenase: leuB.
  4-Methyl-2-oxopentanoate <=> L-Leucine. L-Leucine + 2-Oxoglutarate <=> 4-Methyl-2-oxopentanoate + L-Glutamate (R01090, EC 2.6.1.42). Catalysed by branched-chain amino acid aminotransferase: ilvE.
  4-Methyl-2-oxopentanoate => 3-Methylbutanoyl-CoA. 4-Methyl-2-oxopentanoate + CoA + NAD+ <=> 3-Methylbutanoyl-CoA + CO2 + NADH + H+ (R01651, EC 1.2.1.25). Catalysed by dihydrolipoyl dehydrogenase: lpdA, EAKF1_ch1840c.
  2-(2'-Methylthio)ethylmalic acid <=> 3-(2'-Methylthio)ethylmalic acid (R08620, EC 4.2.1.170). Catalysed by 3-isopropylmalate/(R)-2-methylmalate dehydratase large subunit: leuC.
  Links 2-Oxo-5-methylthiopentanoic acid and Homomethionine. 2-Oxo-5-methylthiopentanoic acid + L-Amino acid <=> Homomethionine + 2-Oxo acid (R08622, EC 2.6.1.-). Catalysed by branched-chain amino acid aminotransferase: ilvE.
  2-(3'-Methylthio)propylmalic acid <=> 3-(3'-Methylthio)propylmalic acid (R08624, EC 4.2.1.170). Catalysed by 3-isopropylmalate/(R)-2-methylmalate dehydratase large subunit: leuC.
  Links 2-Oxo-6-methylthiohexanoic acid and Dihomomethionine. 2-Oxo-6-methylthiohexanoic acid + L-Amino acid <=> Dihomomethionine + 2-Oxo acid (R08626, EC 2.6.1.-). Catalysed by branched-chain amino acid aminotransferase: ilvE.
  2-(4'-Methylthio)butylmalic acid <=> 3-(4'-Methylthio)butylmalic acid (R08628, EC 4.2.1.170). Catalysed by 3-isopropylmalate/(R)-2-methylmalate dehydratase large subunit: leuC.
  2-(5'-Methylthio)pentylmalic acid <=> 3-(5'-Methylthio)pentylmalic acid (R08634, EC 4.2.1.170). Catalysed by 3-isopropylmalate/(R)-2-methylmalate dehydratase large subunit: leuC.
  2-(6'-Methylthio)hexylmalic acid <=> 3-(6'-Methylthio)hexylmalic acid (R08641, EC 4.2.1.170). Catalysed by 3-isopropylmalate/(R)-2-methylmalate dehydratase large subunit: leuC.
  2-(7'-Methylthio)heptylmalic acid <=> 3-(7'-Methylthio)heptylmalic acid (R08645, EC 4.2.1.170). Catalysed by 3-isopropylmalate/(R)-2-methylmalate dehydratase large subunit: leuC.

Modules complete in this genome:
  Valine/isoleucine biosynthesis, pyruvate => valine / 2-oxobutanoate => isoleucine (M00019)
  Ornithine biosynthesis, glutamate => ornithine (M00028)
  Citrate cycle, first carbon oxidation, oxaloacetate => 2-oxoglutarate (M00010)
  Citrate cycle, second carbon oxidation, 2-oxoglutarate => oxaloacetate (M00011)
  Leucine biosynthesis, 2-oxoisovalerate => 2-oxoisocaproate (M00432)
  Pyruvate oxidation, pyruvate => acetyl-CoA (M00307)
